linustatin bioactivation in an organism or community that the file does not name
Subsystem of filtered-Reactions.tbl (DriesClose/Validation-PaRMMoSaHN), a genome-scale metabolic model of an organism or community that the file does not name. It holds 15 reactions and 1 gene.

- H2O + CELB → 2 beta-D-Glucose in the cytosol. cellobiose glucohydrolase (EC 3.2.1.21), encoded by KMAKEL_02920.
- H2O + CELB → 2 D-Glucose in the cytosol. cellobiose glucohydrolase (EC 3.2.1.21), encoded by KMAKEL_02920.
- H2O + alpha-Methyl-D-glucoside ⇌ D-Glucose + Methanol in the cytosol. beta-glucosidase (methyl-alpha-D-glucoside) (EC 3.2.1.21), encoded by KMAKEL_02920.
- H2O + beta-Methylglucoside ⇌ D-Glucose + Methanol in the cytosol. beta-glucosidase (EC 3.2.1.21), encoded by KMAKEL_02920.
- H2O + beta-D-Glucosyl-2-coumarinate → D-Glucose + 2-Coumarinate in the cytosol. beta-D-Glucosyl-2-coumarinate glucohydrolase (EC 3.2.1.21), encoded by KMAKEL_02920.
- H2O + D-Glucoside → D-Glucose + ROH in the cytosol. D-Glucoside glucohydrolase (EC 3.2.1.21), encoded by KMAKEL_02920.
- H2O + Cyanoglycoside → D-Glucose + Cyanohydrin in the cytosol. Cyanoglycoside glucohydrolase (EC 3.2.1.21), encoded by KMAKEL_02920. KEGG R04949; MetaNetX MNXR109242.
- H2O + beta-Cellobiose → 2 beta-D-Glucose in the cytosol. cellobiose glucohydrolase (EC 3.2.1.21), encoded by KMAKEL_02920.
- H2O + alpha-Cellobiose → 2 ALPHA-D-GLUCOSE in the cytosol. cellobiose glucohydrolase (EC 3.2.1.21), encoded by KMAKEL_02920.
- H2O + Cyanoglycoside → beta-D-Glucose + Cyanohydrin in the cytosol. Cyanoglycoside glucohydrolase (EC 3.2.1.21), encoded by KMAKEL_02920.
- H2O + Cyanoglycoside → Cyanohydrin + ALPHA-D-GLUCOSE in the cytosol. Cyanoglycoside glucohydrolase (EC 3.2.1.21), encoded by KMAKEL_02920.
- H2O + beta-D-Glucosyl-2-coumarinate → beta-D-Glucose + 2-Coumarinate in the cytosol. beta-D-Glucosyl-2-coumarinate glucohydrolase (EC 3.2.1.21), encoded by KMAKEL_02920.
- H2O + beta-D-Glucosyl-2-coumarinate → 2-Coumarinate + ALPHA-D-GLUCOSE in the cytosol. beta-D-Glucosyl-2-coumarinate glucohydrolase (EC 3.2.1.21), encoded by KMAKEL_02920.
- H2O + Cellulose → beta-D-Glucose in the cytosol. 1,4-beta-D-Glucan glucohydrolase (EC 3.2.1.21), encoded by KMAKEL_02920.
- 499 H2O + Cellulose-e0 → 500 D-Glucose in the extracellular space. Extracellular cellulose degradation (EC 3.2.1.21), encoded by KMAKEL_02920.